Peptidoglycan biosynthesis in Bacillus subtilis subsp. subtilis str. 168
Subsystem of Bacillus subtilis subsp. subtilis str. 168_GCF_032681245.1.seed (wupeng1998/PEAR), a genome-scale metabolic model of Bacillus subtilis subsp. subtilis str. 168. It holds 7 reactions and 5 genes.
The model file names no subsystems; reactions are grouped by the subsystem or pathway that their identifiers have in BiGG, VMH, KEGG or MetaCyc, so a group may be only a fragment of its pathway.

reaction | equation | compartment | EC | gene rule | PMID
UDP-N-acetylmuramoyl-L-alanyl-D-glutamyl-L-lysine:alanyl-D-alanine | ATP + Ala-Ala + UDP-N-acetylmuramoyl-L-alanyl-gamma-D-glutamyl-L-lysine => ADP + Phosphate + H+ + UDPMurAc(oyl-L-Ala-D-gamma-Glu-L-Lys-D-Ala-D-Ala) | cytosol | 6.3.2.10 | WP_003246696.1 | -
UDPMurAc(oyl-L-Ala-D-gamma-Glu-L-Lys-D-Ala-D-Ala):undecaprenyl-phosphate phospho-N-acetylmuramoyl-pentapeptide-transferase | Undecaprenylphosphate + UDPMurAc(oyl-L-Ala-D-gamma-Glu-L-Lys-D-Ala-D-Ala) <=> UMP + MurAc(oyl-L-Ala-D-gamma-Glu-L-Lys-D-Ala-D-Ala)-diphospho- undecaprenol | cytosol | 2.7.8.13 | WP_003232192.1 | -
UDP-N-acetylmuramoyl-L-alanyl-gamma-D-glutamyl-meso-2,6-diaminopimeloyl-D-alanyl-D-alanine:undecaprenyl-phosphate phospho-N-acetylmuramoyl-pentapeptide-transferase | Undecaprenylphosphate + UDP-N-acetylmuramoyl-L-alanyl-D-glutamyl-6-carboxy-L-lysyl-D-alanyl- D-alanine <=> UMP + Undecaprenyl-diphospho-N-acetylmuramoyl-L-alanyl-D-glutamyl-meso-2-6-diaminopimeloyl-D-alanyl-D-alanine | cytosol | 2.7.8.13 | WP_003232192.1 | -
UDP-N-acetyl-D-glucosamine:undecaprenyl-diphospho-N-acetylmuramoyl-L-alanyl-gamma-D-glutamyl-meso-2,6-diaminopimeloyl-D-alanyl-D-alanine 4-beta-N-acetylglucosaminlytransferase | UDP-N-acetylglucosamine + Undecaprenyl-diphospho-N-acetylmuramoyl-L-alanyl-D-glutamyl-meso-2-6-diaminopimeloyl-D-alanyl-D-alanine <=> UDP + Undecaprenyl-diphospho-N-acetylmuramoyl--N-acetylglucosamine-L-ala-D-glu-meso-2-6-diaminopimeloyl-D-ala-D-ala | cytosol | 2.4.1.227 | WP_003232184.1 | -
UDP-N-acetyl-D-glucosamine:N-acetyl-alpha-D-muramyl(oyl-L-Ala-gamma-D-Glu-L-Lys-D-Ala-D-Ala)-diphosphoundecaprenol 4-beta-N-acetylglucosaminlytransferase | UDP-N-acetylglucosamine + MurAc(oyl-L-Ala-D-gamma-Glu-L-Lys-D-Ala-D-Ala)-diphospho- undecaprenol <=> UDP + Undecaprenyl-diphospho-N-acetylmuramoyl-(N-acetylglucosamine)-L-alanyl-gamma-D-glutamyl-L-lysyl-D-alanyl-D-alanine | cytosol | 2.4.1.227 | WP_003232184.1 | -
Undecaprenyl-diphospho-N-acetylmuramoyl-(N-acetylglucosamine)-L-alanyl-gamma-D-glutamyl-L-lysyl-D-alanyl-D-alanine:ammonia ligase (ADP-forming) | ATP + NH3 + Undecaprenyl-diphospho-N-acetylmuramoyl-(N-acetylglucosamine)-L-alanyl-gamma-D-glutamyl-L-lysyl-D-alanyl-D-alanine => ADP + Phosphate + H+ + Undecaprenyl-diphospho-N-acetylmuramoyl-(N-acetylglucosamine)-L-alanyl-D-isoglutaminyl-L-lysyl-D-alanyl-D-alanine | cytosol | 6.3.5.- | WP_003231737.1 | -
Undecaprenyl-diphosphate phosphohydrolase | H2O + Bactoprenyl diphosphate => Phosphate + 2 H+ + Undecaprenylphosphate | cytosol | 3.6.1.27 | WP_003243397.1 | -

Genes: WP_003232184.1, WP_003232192.1, WP_003231737.1, WP_003246696.1, WP_003243397.1